De Novo Triacylglycerol Biosynthesis TG(14:1(9Z)/16:0/18:2(9Z,12Z)) (SMP0095826, PW096849)

Organism: Drosophila melanogaster
Category: Metabolic

Summary
A triglyceride (TG, triacylglycerol, TAG, or triacylglyceride) is an ester derived from glycerol and three fatty acids. Triglycerides are the main constituents of body fat in humans and other animals, as well as vegetable fat (Wikipedia). De novo biosynthesis of triglycerides is also known as the phosphatidic acid pathway. All membrane-localized enzymes are coloured dark green in the image. First, dihydroxyacetone phosphate (or glycerone phosphate) from glycolysis is used by the cytoplasmic enzyme glycerol-3-phosphate dehydrogenase [NAD(+)] to synthesize sn-glycerol 3-phosphate. Second, the mitochondrial outer membrane enzyme glycerol-3-phosphate acyltransferase esterifies an acyl-group to the sn-1 position of sn-glycerol 3-phosphate to form 1-acyl-sn-glycerol 3-phosphate (lysophosphatidic acid or LPA). The next three steps are localized to the endoplasmic reticulum membrane. The enzyme 1-acyl-sn-glycerol-3-phosphate acyltransferase converts LPA into phosphatidic acid (1,2-diacyl-sn-glycerol 3-phosphate) by esterifying an acyl-group to the sn-2 position of the glycerol backbone. Next, phosphatidate phosphatase catalyzes the conversion of phosphatidic acid into diacylglycerol. Last, the enzyme diacylglycerol O-acyltransferase synthesizes triacylglycerol from diacylglycerol and a fatty acyl-CoA.

Proteins
Putative phosphatidate phosphatase (wun, Q9V576); BcDNA.GH07066 (mino, Q9Y137); O-acyltransferase (CG8112, Q8MYW9); 1-acyl-sn-glycerol-3-phosphate acyltransferase (Agpat1, Q9VYJ4); Glycerol-3-phosphate dehydrogenase [NAD(+)], cytoplasmic (Gpdh, Q9VML0)

Metabolites
Coenzyme A; DG(14:1(9Z)/16:0/0:0); Dihydroxyacetone phosphate; Glycerol 3-phosphate; Hydrogen Ion; LPA(14:1(9Z)/0:0); Linoleoyl-CoA; Myristoleoyl-CoA; NAD; NADH; PA(14:1(9Z)/16:0); Palmityl-CoA; Phosphate; TG(14:1(9Z)/16:0/18:2(9Z,12Z)); Water

Reactions
1. NADH + Dihydroxyacetone phosphate + Hydrogen Ion => NAD + Glycerol 3-phosphate; catalysed by Glycerol-3-phosphate dehydrogenase [NAD(+)], cytoplasmic (Gpdh)
2. Myristoleoyl-CoA + Glycerol 3-phosphate => Coenzyme A + LPA(14:1(9Z)/0:0); catalysed by BcDNA.GH07066 (mino)
3. Transport: LPA(14:1(9Z)/0:0) [Mitochondrial Outer Membrane] => LPA(14:1(9Z)/0:0) [Endoplasmic Reticulum Membrane]
4. Palmityl-CoA + LPA(14:1(9Z)/0:0) => Coenzyme A + PA(14:1(9Z)/16:0); catalysed by 1-acyl-sn-glycerol-3-phosphate acyltransferase (Agpat1)
5. Water + PA(14:1(9Z)/16:0) => Phosphate + DG(14:1(9Z)/16:0/0:0); catalysed by Phosphatidate phosphatase (wun)
6. Linoleoyl-CoA + DG(14:1(9Z)/16:0/0:0) => Coenzyme A + TG(14:1(9Z)/16:0/18:2(9Z,12Z)); catalysed by O-acyltransferase (CG8112)

Linked pathways
Glycolysis via Dihydroxyacetone phosphate